palmitate biosynthesis II (type II fatty acid synthase) in an organism or community that the file does not name
Subsystem of L_lactis_3A (DriesClose/Validation-PaRMMoSaHN), a genome-scale metabolic model of an organism or community that the file does not name. It holds 84 reactions and 9 genes.

1. Butanoate:CoA ligase (AMP-forming) (rxn00873_c0), EC 6.2.1.2, 6.2.1.3
   ATP + CoA + Butyrate -> PPi + H+ + AMP + Butyryl-CoA  (cytosol)
   Genes: EABAIN_03965

2. Palmitate:CoA ligase (AMP-forming) (rxn00947_c0), EC 6.2.1.2, 6.2.1.3
   ATP + CoA + Palmitate -> PPi + H+ + AMP + Palmitoyl-CoA  (cytosol)
   Genes: EABAIN_03965

3. FACOAL140(ISO) (rxn05247_c0), EC 6.2.1.2, 6.2.1.3
   ATP + CoA + fa1 -> PPi + AMP + fa1coa  (cytosol)
   Genes: EABAIN_03965

4. FACOAL150(anteiso) (rxn05248_c0), EC 6.2.1.2, 6.2.1.3
   ATP + CoA + fa4 -> PPi + AMP + fa4coa  (cytosol)
   Genes: EABAIN_03965

5. FACOAL150(ISO) (rxn05249_c0), EC 6.2.1.2, 6.2.1.3
   ATP + CoA + fa3 -> PPi + AMP + fa3coa  (cytosol)
   Genes: EABAIN_03965

6. FACOAL160(ISO) (rxn05250_c0), EC 6.2.1.2, 6.2.1.3
   ATP + CoA + fa6 -> PPi + AMP + fa6coa  (cytosol)
   Genes: EABAIN_03965

7. FACOAL170(anteiso) (rxn05251_c0), EC 6.2.1.2, 6.2.1.3
   ATP + CoA + fa12 -> PPi + AMP + fa12coa  (cytosol)
   Genes: EABAIN_03965

8. FACOAL170(ISO) (rxn05252_c0), EC 6.2.1.2, 6.2.1.3
   ATP + CoA + fa11 -> PPi + AMP + fa11coa  (cytosol)
   Genes: EABAIN_03965

9. Dodecanoyl-[acyl-carrier protein]:malonyl-CoA C-acyltransferase(decarboxylating, oxoacyl- and enoyl-reducing) (rxn05324_c0), EC 1.3.1.9
   H+ + NADH + (2E)-Dodecenoyl-[acp] -> NAD + Dodecanoyl-ACP  (cytosol)
   Genes: EABAIN_02770 or EABAIN_03965

10. dodecanoyl-[acyl-carrier-protein]:malonyl-[acyl-carrier-protein] C-acyltransferase (decarboxylating) (rxn05345_c0), EC 2.3.1.180
   H+ + Dodecanoyl-ACP + Malonyl-acyl-carrierprotein- -> CO2 + 3-oxotetradecanoyl-acp + ACP  (cytosol)
   Genes: EABAIN_03965 or EABAIN_04180 or EABAIN_04200

11. Dodecanoyl-[acyl-carrier-protein] hydrolase (rxn06556_c0), EC 3.1.2.21
   H2O + Dodecanoyl-ACP -> H+ + ACP + ddca  (cytosol)
   Genes: EABAIN_04460 or EABAIN_04575 or EABAIN_13095

12. acyl-coenzyme A ligase (rxn09452_c0), EC 6.2.1.2, 6.2.1.3
   ATP + CoA + ddca -> PPi + H+ + AMP + Lauroyl-CoA  (cytosol)
   Genes: EABAIN_03965

13. (3R)-3-Hydroxybutanoyl-[acyl-carrier-protein] hydro-lyase (rxn05329_c0), EC 4.2.1.59, 4.2.1.58, 4.2.1.60, 4.2.1.61
   (R)-3-Hydroxybutanoyl-[acyl-carrier protein] -> H2O + But-2-enoyl-[acyl-carrier protein]  (cytosol)
   Genes: EABAIN_02765 or EABAIN_04210

14. Butyryl-[acyl-carrier protein]:malonyl-CoA C-acyltransferase(decarboxylating, oxoacyl- and enoyl-reducing) (rxn05322_c0), EC 1.3.1.9
   H+ + NADH + But-2-enoyl-[acyl-carrier protein] -> NAD + Butyryl-ACP  (cytosol)
   Genes: EABAIN_02770 or EABAIN_03965

15. butyryl-[acyl-carrier protein]:malonyl-[acyl-carrier-protein] C-acyltransferase (decarboxylating) (rxn05346_c0), EC 2.3.1.180
   H+ + Butyryl-ACP + Malonyl-acyl-carrierprotein- -> CO2 + 3-Oxohexanoyl-[acp] + ACP  (cytosol)
   Genes: EABAIN_03965 or EABAIN_04180 or EABAIN_04200

16. 3-hydroxyacyl-[acyl-carrier-protein] dehydratase (n-C4:0) (rxn07981_c0), EC 4.2.1.59, 4.2.1.58, 4.2.1.60, 4.2.1.61
   (R)-3-Hydroxyacyl-[acyl-carrier protein] <-> H2O + But-2-enoyl-[acyl-carrier protein]  (cytosol)
   Genes: EABAIN_02765 or EABAIN_04210

17. (3R)-3-Hydroxybutanoyl-[acyl-carrier-protein] hydro-lyase (rxn05330_c0), EC 4.2.1.59, 4.2.1.58, 4.2.1.60, 4.2.1.61
   D-3-Hydroxyhexanoyl-[acp] <-> H2O + (2E)-Hexenoyl-[acp]  (cytosol)
   Genes: EABAIN_02765 or EABAIN_03965 or EABAIN_04210

18. Hexanoyl-[acyl-carrier protein]:malonyl-CoA C-acyltransferase(decarboxylating, oxoacyl- and enoyl-reducing) (rxn05326_c0), EC 1.3.1.9
   H+ + NADH + (2E)-Hexenoyl-[acp] -> NAD + Hexanoyl-ACP  (cytosol)
   Genes: EABAIN_02770 or EABAIN_03965

19. hexanoyl-[acyl-carrier protein]:malonyl-[acyl-carrier-protein] C-acyltransferase (decarboxylating) (rxn05350_c0), EC 2.3.1.180
   H+ + Hexanoyl-ACP + Malonyl-acyl-carrierprotein- -> CO2 + 3-oxooctanoyl-acp + ACP  (cytosol)
   Genes: EABAIN_03965 or EABAIN_04180 or EABAIN_04200

20. (3R)-3-Hydroxypalmitoyl-[acyl-carrier-protein] hydro-lyase (rxn05332_c0), EC 4.2.1.59, 4.2.1.58, 4.2.1.60, 4.2.1.61
   R-3-hydroxypalmitoyl-acyl-carrierprotein- <-> H2O + (2E)-Hexadecenoyl-[acp]  (cytosol)
   Genes: EABAIN_02765 or EABAIN_03965 or EABAIN_04210

21. Hexadecanoyl-[acyl-carrier protein]:malonyl-CoA C-acyltransferase(decarboxylating, oxoacyl- and enoyl-reducing) (rxn05328_c0), EC 1.3.1.9
   H+ + NADH + (2E)-Hexadecenoyl-[acp] -> NAD + hexadecanoyl-acp  (cytosol)
   Genes: EABAIN_02770 or EABAIN_03965

22. trans hexadecenoyl-[acp] reductase (rxn08392_c0), EC 1.3.1.9
   H+ + NADH + (2E)-Hexadecenoyl-[acp] -> NAD + Palmitoyl-ACP  (cytosol)
   Genes: EABAIN_02770

23. 3-oxoacyl-[acyl-carrier-protein] synthase (n-C18:0) (rxn08001_c0), EC 2.3.1.179, 2.3.1.41
   H+ + Malonyl-acyl-carrierprotein- + Palmitoyl-ACP -> CO2 + ACP + 3-Oxooctadecanoyl-[acyl-carrier protein]  (cytosol)
   Genes: EABAIN_04200

24. (3R)-3-Hydroxybutanoyl-[acyl-carrier-protein] hydro-lyase (rxn05333_c0), EC 4.2.1.59, 4.2.1.58, 4.2.1.60, 4.2.1.61
   (R)-3-Hydroxydecanoyl-[acyl-carrier protein] <-> H2O + (2E)-Decenoyl-[acp]  (cytosol)
   Genes: EABAIN_02765 or EABAIN_03965 or EABAIN_04210

25. Decanoyl-[acyl-carrier protein]:malonyl-CoA C-acyltransferase(decarboxylating, oxoacyl- and enoyl-reducing) (rxn05327_c0), EC 1.3.1.9
   H+ + NADH + (2E)-Decenoyl-[acp] -> NAD + Decanoyl-ACP  (cytosol)
   Genes: EABAIN_02770 or EABAIN_03965

26. Decanoyl-[acyl-carrier protein]:malonyl-[acyl-carrier-protein] C-acyltransferase (decarboxylating) (rxn05348_c0), EC 2.3.1.180
   H+ + Decanoyl-ACP + Malonyl-acyl-carrierprotein- -> CO2 + 3-oxododecanoyl-acp + ACP  (cytosol)
   Genes: EABAIN_03965 or EABAIN_04180 or EABAIN_04200

27. fatty-acyl-ACP hydrolase (rxn08433_c0), EC 3.1.2.14
   H2O + Decanoyl-ACP -> H+ + ACP + Decanoate  (cytosol)

28. fatty-acid--CoA ligase (decanoate), peroxisomal (rxn09453_c0), EC 6.2.1.2, 6.2.1.3
   ATP + CoA + Decanoate -> PPi + H+ + AMP + Decanoyl-CoA  (cytosol)
   Genes: EABAIN_03965

29. (3R)-3-Hydroxybutanoyl-[acyl-carrier-protein] hydro-lyase (rxn05334_c0), EC 4.2.1.59, 4.2.1.58, 4.2.1.60, 4.2.1.61
   (R)-3-Hydroxyoctanoyl-[acyl-carrier protein] -> H2O + (2E)-Octenoyl-[acp]  (cytosol)
   Genes: EABAIN_02765 or EABAIN_03965 or EABAIN_04210

30. Octanoyl-[acyl-carrier protein]:malonyl-CoA C-acyltransferase(decarboxylating, oxoacyl- and enoyl-reducing) (rxn05325_c0), EC 1.3.1.9
   H+ + NADH + (2E)-Octenoyl-[acp] -> NAD + Octanoyl-ACP  (cytosol)
   Genes: EABAIN_02770 or EABAIN_03965

31. Octanoyl-[acyl-carrier protein]:malonyl-[acyl-carrier-protein] C-acyltransferase (decarboxylating) (rxn05343_c0), EC 2.3.1.180
   H+ + Octanoyl-ACP + Malonyl-acyl-carrierprotein- -> CO2 + 3-oxodecanoyl-acp + ACP  (cytosol)
   Genes: EABAIN_03965 or EABAIN_04180 or EABAIN_04200

32. fatty-acyl-ACP hydrolase (rxn08438_c0), EC 3.1.2.14
   H2O + Octanoyl-ACP -> H+ + ACP + octanoate  (cytosol)

33. octanoyl-CoA ligase (rxn09444_c0), EC 6.2.1.2, 6.2.1.3
   ATP + CoA + octanoate -> PPi + H+ + AMP + Octanoyl-CoA  (cytosol)
   Genes: EABAIN_03965

34. (3R)-3-Hydroxypalmitoyl-[acyl-carrier-protein] hydro-lyase (rxn05335_c0), EC 4.2.1.59, 4.2.1.58, 4.2.1.60, 4.2.1.61
   HMA <-> H2O + (2E)-Tetradecenoyl-[acp]  (cytosol)
   Genes: EABAIN_02765 or EABAIN_03965 or EABAIN_04210

35. Tetradecanoyl-[acyl-carrier protein]:malonyl-CoA C-acyltransferase(decarboxylating, oxoacyl- and enoyl-reducing) (rxn05323_c0), EC 1.3.1.9
   H+ + NADH + (2E)-Tetradecenoyl-[acp] -> NAD + Myristoyl-ACP  (cytosol)
   Genes: EABAIN_02770 or EABAIN_03965

36. Tetradecanoyl-[acyl-carrier protein]:malonyl-[acyl-carrier-protein] C-acyltransferase (decarboxylating) (rxn05344_c0), EC 2.3.1.180
   H+ + Myristoyl-ACP + Malonyl-acyl-carrierprotein- -> CO2 + 3-oxohexadecanoyl-acp + ACP  (cytosol)
   Genes: EABAIN_03965 or EABAIN_04180 or EABAIN_04200

37. fatty-acyl-ACP hydrolase (rxn08434_c0), EC 3.1.2.14
   H2O + Myristoyl-ACP -> H+ + ACP + Myristic acid  (cytosol)

38. acyl-coenzyme A ligase (rxn05736_c0), EC 6.2.1.2, 6.2.1.3
   ATP + CoA + Myristic acid -> PPi + H+ + AMP + Myristoyl-CoA  (cytosol)
   Genes: EABAIN_03965

39. acyl-[acyl-carrier-protein]:NAD+ oxidoreductase (rxn05994_c0), EC 1.3.1.9
   H+ + NADH + trans-2,3-Dehydroacyl-[acyl-carrier protein] -> NAD + Acyl-[acyl-carrier protein]  (cytosol)
   Genes: EABAIN_02770

40. (3R)-3-Hydroxypalmitoyl-[acyl-carrier protein] hydro-lyase (rxn06698_c0), EC 4.2.1.59, 4.2.1.58, 4.2.1.60, 4.2.1.61
   R-3-hydroxypalmitoyl-acyl-carrierprotein- <-> H2O + 2-Hexadecenoyl-[acyl-carrier protein]  (cytosol)
   Genes: EABAIN_02765 or EABAIN_04210

41. rxn07579 (rxn07579_c0), EC 1.3.1.9
   H+ + NADH + (2E)-Octadecenoyl-[acp] -> NAD + Stearoyl-[acyl-carrier protein]  (cytosol)
   Genes: EABAIN_02770

42. RXN-9548 (rxn34724_c0), EC 3.1.2.14
   H2O + Stearoyl-[acyl-carrier protein] -> H+ + ACP + ocdca  (cytosol)

43. acyl-coenzyme A ligase (rxn09449_c0), EC 6.2.1.2, 6.2.1.3
   ATP + CoA + ocdca -> PPi + H+ + AMP + strcoa  (cytosol)
   Genes: EABAIN_03965

44. 3-hydroxyacyl-[acyl-carrier-protein] dehydratase (n-C12:1) (rxn07976_c0), EC 4.2.1.59, 4.2.1.58, 4.2.1.60, 4.2.1.61
   (R)-3-hydroxy-cis-dodec-5-enoyl-[acyl-carrier protein] -> H2O + trans-3-cis-5-dodecenoyl-[acyl-carrier protein]  (cytosol)
   Genes: EABAIN_02765 or EABAIN_04210

45. enoyl-[acyl-carrier-protein] reductase (NADH) (n-C12:1) (rxn08386_c0), EC 1.3.1.9
   H+ + NADH + trans-3-cis-5-dodecenoyl-[acyl-carrier protein] <-> NAD + cis-dodec-5-enoyl-[acyl-carrier protein]  (cytosol)
   Genes: EABAIN_02770

46. 3-oxoacyl-[acyl-carrier-protein] synthase (n-C14:1) (rxn07998_c0), EC 2.3.1.179, 2.3.1.41
   H+ + Malonyl-acyl-carrierprotein- + cis-dodec-5-enoyl-[acyl-carrier protein] -> CO2 + ACP + 3-oxo-cis-myristol-7-eoyl-[acyl-carrier protein]  (cytosol)
   Genes: EABAIN_04200

47. 3-hydroxyacyl-[acyl-carrier-protein] dehydratase (n-C14:1) (rxn07977_c0), EC 4.2.1.59, 4.2.1.58, 4.2.1.60, 4.2.1.61
   (R)-3-hydroxy-cis-myristol-7-eoyl-[acyl-carrier protein] -> H2O + trans-3-cis-7-myristoleoyl-[acyl-carrier protein]  (cytosol)
   Genes: EABAIN_02765 or EABAIN_04210

48. enoyl-[acyl-carrier-protein] reductase (NADH) (n-C14:1) (rxn08390_c0), EC 1.3.1.9
   H+ + NADH + trans-3-cis-7-myristoleoyl-[acyl-carrier protein] <-> NAD + Tetradecenoyl-ACP  (cytosol)
   Genes: EABAIN_02770

49. 3-oxoacyl-[acyl-carrier-protein] synthase (n-C16:1) (rxn08000_c0), EC 2.3.1.179, 2.3.1.41
   H+ + Malonyl-acyl-carrierprotein- + Tetradecenoyl-ACP -> CO2 + ACP + 3-oxo-cis-palm-9-eoyl-[acyl-carrier protein]  (cytosol)
   Genes: EABAIN_04200

50. 3-hydroxyacyl-[acyl-carrier-protein] dehydratase (n-C16:1) (rxn07978_c0), EC 4.2.1.59, 4.2.1.58, 4.2.1.60, 4.2.1.61
   (R)-3-hydroxy-cis-palm-9-eoyl-[acyl-carrier protein] -> H2O + trans-3-cis-9-palmitoleoyl-[acyl-carrier protein]  (cytosol)
   Genes: EABAIN_02765 or EABAIN_04210

51. enoyl-[acyl-carrier-protein] reductase (NADH) (n-C16:1) (rxn08394_c0), EC 1.3.1.9
   H+ + NADH + trans-3-cis-9-palmitoleoyl-[acyl-carrier protein] <-> NAD + Hexadecenoyl-ACP  (cytosol)
   Genes: EABAIN_02770

52. 3-oxoacyl-[acyl-carrier-protein] synthase (n-C18:1) (rxn08002_c0), EC 2.3.1.179, 2.3.1.41
   H+ + Malonyl-acyl-carrierprotein- + Hexadecenoyl-ACP -> CO2 + ACP + 3-oxo-cis-vacc-11-enoyl-[acyl-carrier protein]  (cytosol)
   Genes: EABAIN_04200

53. 3-hydroxyacyl-[acyl-carrier-protein] dehydratase (n-C18:0) (rxn07979_c0), EC 4.2.1.59, 4.2.1.58, 4.2.1.60, 4.2.1.61
   R-3-Hydroxyoctadecanoyl-acyl-carrierprotein- -> H2O + trans-octadec-2-enoyl-[acyl-carrier protein]  (cytosol)
   Genes: EABAIN_02765 or EABAIN_04210

54. 3-hydroxyacyl-[acyl-carrier-protein] dehydratase (n-C18:1) (rxn07980_c0), EC 4.2.1.59, 4.2.1.58, 4.2.1.60, 4.2.1.61
   (R)-3-hydroxy-cis-vacc-11-enoyl-[acyl-carrier protein] -> H2O + trans-3-cis-11-vacceoyl-[acyl-carrier protein]  (cytosol)
   Genes: EABAIN_02765 or EABAIN_04210

55. enoyl-[acyl-carrier-protein] reductase (NADH) (n-C18:1) (rxn08398_c0), EC 1.3.1.9
   H+ + NADH + trans-3-cis-11-vacceoyl-[acyl-carrier protein] <-> NAD + Octadecenoyl-ACP  (cytosol)
   Genes: EABAIN_02770

56. 3-oxoacyl-[acyl-carrier-protein] synthase (n-C12:1) (rxn07997_c0), EC 2.3.1.179, 2.3.1.41
   H+ + Malonyl-acyl-carrierprotein- + cis-dec-3-enoyl-[acyl-carrier protein] -> CO2 + ACP + 3-oxo-cis-dodec-5-enoyl-[acyl-carrier protein]  (cytosol)
   Genes: EABAIN_04200

57. fatty-acid-CoA ligase (decanoate transport via vectoral Co-A coupling) (rxn08448_c0), EC 6.2.1.2, 6.2.1.3
   ATP [cytosol] + CoA [cytosol] + H+ [extracellular space] + Decanoate [extracellular space] -> PPi [cytosol] + 2 H+ [cytosol] + AMP [cytosol] + Decanoyl-CoA [cytosol]
   Genes: EABAIN_03965

58. fatty-acid-CoA ligase (dodecanoate transport via vectoral Co-A coupling) (rxn08449_c0), EC 6.2.1.2, 6.2.1.3
   ATP [cytosol] + CoA [cytosol] + H+ [extracellular space] + ddca [extracellular space] -> PPi [cytosol] + 2 H+ [cytosol] + AMP [cytosol] + Lauroyl-CoA [cytosol]
   Genes: EABAIN_03965

59. fatty-acid-CoA ligase (tetradecanoate transport via vectoral Co-A coupling) (rxn08450_c0), EC 6.2.1.2, 6.2.1.3
   ATP [cytosol] + CoA [cytosol] + H+ [extracellular space] + Myristic acid [extracellular space] -> PPi [cytosol] + 2 H+ [cytosol] + AMP [cytosol] + Myristoyl-CoA [cytosol]
   Genes: EABAIN_03965

60. fatty-acid-CoA ligase (tetradecenoate transport via vectoral Co-A coupling) (rxn08451_c0), EC 6.2.1.2, 6.2.1.3
   ATP [cytosol] + CoA [cytosol] + H+ [extracellular space] + tetradecenoate [extracellular space] -> PPi [cytosol] + H+ [cytosol] + AMP [cytosol] + Tetradecenoyl-CoA [cytosol]
   Genes: EABAIN_03965

61. fatty-acid-CoA ligase (hexadecanoate transport via vectoral Co-A coupling) (rxn08452_c0), EC 6.2.1.2, 6.2.1.3
   ATP [cytosol] + CoA [cytosol] + H+ [extracellular space] + Palmitate [extracellular space] -> PPi [cytosol] + 2 H+ [cytosol] + AMP [cytosol] + Palmitoyl-CoA [cytosol]
   Genes: EABAIN_03965

62. fatty-acid-CoA ligase (hexadecenoate transport via vectoral Co-A coupling) (rxn08453_c0), EC 6.2.1.2, 6.2.1.3
   ATP [cytosol] + CoA [cytosol] + H+ [extracellular space] + hexadecenoate [extracellular space] -> PPi [cytosol] + H+ [cytosol] + AMP [cytosol] + Hexadecenoyl-CoA [cytosol]
   Genes: EABAIN_03965

63. fatty-acid-CoA ligase (octadecanoate transport via vectoral Co-A coupling) (rxn08454_c0), EC 6.2.1.2, 6.2.1.3
   ATP [cytosol] + CoA [cytosol] + H+ [extracellular space] + ocdca [extracellular space] -> PPi [cytosol] + 2 H+ [cytosol] + AMP [cytosol] + strcoa [cytosol]
   Genes: EABAIN_03965

64. fatty-acid-CoA ligase (octadecenoate transport via vectoral Co-A coupling) (rxn08455_c0), EC 6.2.1.2, 6.2.1.3
   ATP [cytosol] + CoA [cytosol] + H+ [extracellular space] + octadecenoate [extracellular space] -> PPi [cytosol] + H+ [cytosol] + AMP [cytosol] + Octadecenoyl-CoA [cytosol]
   Genes: EABAIN_03965

65. fatty-acid-CoA ligase (hexanoate transport via vectoral Co-A coupling) (rxn08456_c0), EC 6.2.1.2, 6.2.1.3
   ATP [cytosol] + CoA [cytosol] + H+ [extracellular space] + Hexanoate [extracellular space] -> PPi [cytosol] + 2 H+ [cytosol] + AMP [cytosol] + Hexanoyl-CoA [cytosol]
   Genes: EABAIN_03965

66. fatty-acid-CoA ligase (octanoate transport via vectoral Co-A coupling) (rxn08457_c0), EC 6.2.1.2, 6.2.1.3
   ATP [cytosol] + CoA [cytosol] + H+ [extracellular space] + octanoate [extracellular space] -> PPi [cytosol] + 2 H+ [cytosol] + AMP [cytosol] + Octanoyl-CoA [cytosol]
   Genes: EABAIN_03965

67. fatty-acid--CoA ligase (octadecynoate) (rxn09447_c0), EC 6.2.1.2, 6.2.1.3
   ATP + CoA + octadecynoate -> PPi + AMP + Octadecynoyl-CoA  (cytosol)
   Genes: EABAIN_03965

68. fatty-acyl-ACP hydrolase (rxn09456_c0), EC 3.1.2.14
   H2O + Octadecanoyl-ACP -> H+ + ACP + ocdca  (cytosol)

69. fatty-acid--CoA ligase (Iso-C16:1) (rxn10019_c0), EC 6.2.1.2, 6.2.1.3
   ATP + CoA + Fatty acid (Iso-C16:1) <-> PPi + H+ + AMP + Iso-C16:1 CoA  (cytosol)
   Genes: EABAIN_03965

70. fatty-acid--CoA ligase (anteiso-C17:1) (rxn10020_c0), EC 6.2.1.2, 6.2.1.3
   ATP + CoA + Fatty acid (Anteiso-C17:1) <-> PPi + H+ + AMP + Anteiso-C17:1 CoA  (cytosol)
   Genes: EABAIN_03965

71. fatty-acid--CoA ligase (Iso-C17:1) (rxn10021_c0), EC 6.2.1.2, 6.2.1.3
   ATP + CoA + Fatty acid (Iso-C17:1) <-> PPi + H+ + AMP + Iso-C17:1 CoA  (cytosol)
   Genes: EABAIN_03965

72. fatty-acid--CoA ligase (Iso-C14:0) (rxn10404_c0), EC 6.2.1.2, 6.2.1.3
   ATP + CoA + fa1 -> PPi + AMP + Iso-C14:0 CoA  (cytosol)
   Genes: EABAIN_03965

73. fatty-acid--CoA ligase (anteiso-C15:0) (rxn10405_c0), EC 6.2.1.2, 6.2.1.3
   ATP + CoA + fa4 -> PPi + AMP + Anteiso-C15:0 CoA  (cytosol)
   Genes: EABAIN_03965

74. fatty-acid--CoA ligase (Iso-C15:0) (rxn10406_c0), EC 6.2.1.2, 6.2.1.3
   ATP + CoA + fa3 -> PPi + AMP + Iso-C15:0 CoA  (cytosol)
   Genes: EABAIN_03965

75. fatty-acid--CoA ligase (Iso-C16:0) (rxn10407_c0), EC 6.2.1.2, 6.2.1.3
   ATP + CoA + fa6 -> PPi + AMP + Iso-C16:0 CoA  (cytosol)
   Genes: EABAIN_03965

76. fatty-acid--CoA ligase (Iso-C17:0) (rxn10409_c0), EC 6.2.1.2, 6.2.1.3
   ATP + CoA + fa11 -> PPi + AMP + Iso-C17:0 CoA  (cytosol)
   Genes: EABAIN_03965

77. acyl coa transferase (c18:1(c9)) (rxn12282_c0), EC 6.2.1.2, 6.2.1.3
   ATP + CoA + Oleate -> PPi + H+ + AMP + cis-octadec-9-enoyl-coa  (cytosol)
   Genes: EABAIN_03965

78. b-ketoacyl synthetase (Iso-C14:0) (rxn13667_c0), EC 2.3.1.179, 2.3.1.41
   12 H+ + 8 NADPH + 4 Malonyl-acyl-carrierprotein- + Iso-C6:0 ACP -> 4 H2O + 4 CO2 + 8 NADP + 4 ACP + Iso-C14:0 ACP  (cytosol)
   Genes: EABAIN_04200

79. b-ketoacyl synthetase (Iso-C15:0) (rxn13668_c0), EC 2.3.1.179, 2.3.1.41
   12 H+ + 8 NADPH + 4 Malonyl-acyl-carrierprotein- + Iso-C7:0 ACP -> 4 H2O + 4 CO2 + 8 NADP + 4 ACP + iso-C15:0 ACP  (cytosol)
   Genes: EABAIN_04200

80. b-ketoacyl synthetase (C15:0) (rxn13669_c0), EC 2.3.1.179, 2.3.1.41
   15 H+ + 10 NADPH + 5 Malonyl-acyl-carrierprotein- + Fatty Acid (n-C5:0 ACP) -> 5 H2O + 5 CO2 + 10 NADP + 5 ACP + pentadecanoyl-ACP (n-C15:0ACP)  (cytosol)
   Genes: EABAIN_04200

81. b-ketoacyl synthetase (Iso-C16:0) (rxn13671_c0), EC 2.3.1.179, 2.3.1.41
   15 H+ + 10 NADPH + 5 Malonyl-acyl-carrierprotein- + Iso-C6:0 ACP -> 5 H2O + 5 CO2 + 10 NADP + 5 ACP + Iso-C16:0 ACP  (cytosol)
   Genes: EABAIN_04200

82. b-ketoacyl synthetase (C17:0) (rxn13673_c0), EC 2.3.1.179, 2.3.1.41
   18 H+ + 12 NADPH + 6 Malonyl-acyl-carrierprotein- + Fatty Acid (n-C5:0 ACP) -> 6 H2O + 6 CO2 + 12 NADP + 6 ACP + heptadecanoyl-ACP (n-C17:0ACP)  (cytosol)
   Genes: EABAIN_04200

83. MALONYL-ACPDECARBOX-RXN (rxn27984_c0), EC 2.3.1.179, 2.3.1.41
   H+ + Malonyl-acyl-carrierprotein- -> CO2 + Acetyl-ACP  (cytosol)
   Genes: EABAIN_04200

84. Acyl-[acyl-carrier-protein]:malonyl-[acyl-carrier-protein] C-acyltransferase (decarboxylating) (rxn05347_c0), EC 2.3.1.180
   H+ + Malonyl-acyl-carrierprotein- + Acetyl-ACP -> CO2 + Acetoacetyl-ACP + ACP  (cytosol)
   Genes: EABAIN_03965 or EABAIN_04180 or EABAIN_04200

Genes: EABAIN_03965, EABAIN_02770, EABAIN_02765, EABAIN_04210, EABAIN_04180, EABAIN_04200, EABAIN_04460, EABAIN_04575, EABAIN_13095